Organism: Saccharomyces cerevisiae
Category: Metabolite Pathway / Metabolic

Reactions and transport
1. Hydrogen Ion + Glycerone phosphate + NADPH => NADP + Glycerol 3-phosphate
2. (2E)-Hexadecenoyl-CoA + Glycerol 3-phosphate => Coenzyme A + 1-palmitoylglycerol 3-phosphate; enzyme: Glycerol-3-phosphate O-acyltransferase (GPT2, SCT1)
3. Palmityl-CoA + 1-palmitoylglycerol 3-phosphate => Coenzyme A + PA(14:1(11Z)/14:1(11Z)); enzyme: oleoyl-CoA: lysophosphatidate acyltransferase (LOA1, ALE1, TGL4, SLC1, TGL5)
4. Transport: PA(14:1(11Z)/14:1(11Z)) [Mitochondrial Outer Membrane] => PA(14:1(11Z)/14:1(11Z)) [Inner Membrane]; transporter: Ups1/Mdm35p heterodimer (UPS1, MDM35)
5. Transport: PA(14:1(11Z)/14:1(11Z)) [Endoplasmic Reticulum] => PA(14:1(11Z)/14:1(11Z)) [Mitochondrial Outer Membrane]; transporter: ERMES COMPLEX (MMM1, MDM12, MDM10, MDM34)
6. Cytidine triphosphate + PA(14:1(11Z)/14:1(11Z)) + Hydrogen Ion => Pyrophosphate + CDP-DG(14:1(11Z)/14:1(11Z)); enzyme: Phosphatidate cytidylyltransferase (CDS1, TAM41); EC 2.7.7.41
7. CDP-DG(14:1(11Z)/14:1(11Z)) + Glycerol 3-phosphate => Cytidine monophosphate + PGP(16:0/16:0) + Hydrogen Ion; enzyme: CDP-diacylglycerol--glycerol-3-phosphate 3-phosphatidyltransferase (PGS1); EC 2.7.8.5
8. Water + PGP(16:0/16:0) => PG(16:0/16:0) + Phosphate; enzyme: Phosphatidylglycerophosphatase GEP4, mitochondrial (GEP4); EC 3.1.3.27
9. PG(16:0/16:0) + CDP-DG(15:1(11Z)/25:1(11Z)) => Cytidine monophosphate + CL(14:1(11Z)/14:1(11Z)/15:1(11Z)/25:1(11Z)) + Hydrogen Ion; enzyme: Cardiolipin synthase (CMP-forming) (CRD1); EC 2.7.8.41
10. CL(14:1(11Z)/14:1(11Z)/15:1(11Z)/25:1(11Z)) => CL(14:1(11Z)/14:1(11Z)/15:1(11Z)/25:1(11Z)) (the change is not specified)
11. CL(14:1(11Z)/14:1(11Z)/15:1(11Z)/25:1(11Z)) => 1-MLCL(0:0/16:0/16:0/16:0); enzyme: lipase Cldp1 (CENPK1137D_3078)
12. 1-MLCL(0:0/16:0/16:0/16:0) => 2-MLCL(16:0/16:0/16:0/0:0)
13. 2-MLCL(16:0/16:0/16:0/0:0) => 2-MLCL(16:0/16:0/16:0/0:0) (the change is not specified)
14. 2-MLCL(16:0/16:0/16:0/0:0) => CL(14:1(11Z)/14:1(11Z)/15:1(11Z)/25:1(11Z)); enzyme: transacylase Taz1p (CENPK1137D_1833)

Proteins
Glycerol-3-phosphate O-acyltransferase 2 (GPT2, P36148); Glycerol-3-phosphate O-acyltransferase 1 (SCT1, P32784); acyl-CoA:lyso-phospholipid acyltransferase (ALE1, Q08548); Probable 1-acyl-sn-glycerol-3-phosphate acyltransferase (SLC1, P33333); Lipase 4 (TGL4, P36165); Lysophosphatidic acid:oleoyl-CoA acyltransferase 1 (LOA1, Q06508); Lipase 5 (TGL5, Q12043); CDP-diacylglycerol--glycerol-3-phosphate 3-phosphatidyltransferase (PGS1, P25578); Phosphatidate cytidylyltransferase, mitochondrial (TAM41, P53230); Phosphatidylglycerophosphatase GEP4, mitochondrial (GEP4, P38812); Protein UPS1, mitochondrial (UPS1, Q05776); Mitochondrial distribution and morphology protein 34 (MDM34, P53083); Phosphatidate cytidylyltransferase (CDS1, P38221); Mitochondrial distribution and morphology protein 35 (MDM35, O60200); Maintenance of mitochondrial morphology protein 1 (MMM1, P41800); Mitochondrial distribution and morphology protein 10 (MDM10, P18409); Mitochondrial distribution and morphology protein 12 (MDM12, Q92328); Cardiolipin synthase (CMP-forming) (CRD1, Q07560); lipase Cldp1 (CENPK1137D_3078, N1P9W4); transacylase Taz1p (CENPK1137D_1833, N1NWI7)

Metabolites
(2E)-Hexadecenoyl-CoA; 1-MLCL(0:0/16:0/16:0/16:0); 1-palmitoylglycerol 3-phosphate; 2-MLCL(16:0/16:0/16:0/0:0); CDP-DG(14:1(11Z)/14:1(11Z)); CDP-DG(15:1(11Z)/25:1(11Z)); CL(14:1(11Z)/14:1(11Z)/15:1(11Z)/25:1(11Z)); Coenzyme A; Cytidine monophosphate; Cytidine triphosphate; Glycerol 3-phosphate; Glycerone phosphate; Hydrogen Ion; NADP; NADPH; PA(14:1(11Z)/14:1(11Z)); PG(16:0/16:0); PGP(16:0/16:0); Palmityl-CoA; Phosphate; Pyrophosphate; Water

Summary
The biosynthesis of cardiolipin (CL) begins in the endoplasmic reticulum. Glycerone phosphate interacts with an NADPH resulting in the release of NADP and glycerol 3-phosphate. Glycerol 3-phosphate reacts with glycerol-3-phosphate O-acyltransferase resulting in the release of 1-acyl-sn-glycerol 3-phosphate (lysophosphatidic acid or LysoPA). The resulting compound reacts with an acyl-CoA via lysophosphatidate acyltransferase, resulting in the release of a phosphatidic acid (PA or 1,2-diacyl-sn-glycerol 3-phosphate). Phosphatidic acid is transported to the mitochondrial outer membrane. Once in, it gets transported into the mitochondrial inner membrane. The phosphatidic acid reacts with cytidine triphosphate through a phosphatidate cytidyltransferase resulting in the release of a CDP-diacylglycerol (CDP-DG). The resulting compound reacts with a glycerol 3-phosphate through a CDP-diacylglycerol-glycerol-3-phosphate 3-phosphatidyltransferase resulting in the release of cytidine monophosphate and phosphatidylglycerophosphate (PGP). PGP reacts with phosphatidylglycerophosphatase GEP4 resulting in the release of phosphatidylglycerol (PG). PG reacts with a CDP-DG through a cardiolipin synthase resulting in the release of CL and cytidine monophosphate. Cardiolipin remodelling begins with the removal of an acyl chain to form 1-monolysocardiolipin (1-MLCL) via the lipase Cld1p. This is followed by the enzyme Taz1p transferring an acyl chain from a phospholipid (e.g. phosphatidylcholine) to reform cardiolipin.

References
PMID 8196651, PMID 7961476, PMID 15210723, PMID 7476212, PMID 8789261, PMID 9169874, PMID 11544256, PMID 8196765, PMID 24374639, PMID 7608137, PMID 1332308, PMID 8972579, PMID 820316

Pathway: Cardiolipin Biosynthesis CL(14:1(11Z)/14:1(11Z)/15:1(11Z)/25:1(11Z)) (SMP0008515, PW009373)